Starch and sucrose metabolism in Capnocytophaga canis
Subsystem of 1848903.5 (emmamglass/ProbioticsAndWomensHealth), a genome-scale metabolic model of Capnocytophaga canis. It holds 9 reactions and 9 genes.
The model file names no subsystems; reactions are grouped by the subsystem or pathway that their identifiers have in BiGG, VMH, KEGG or MetaCyc, so a group may be only a fragment of its pathway.
Gene identifiers with a prefix, such as capn:CBG49_03880, appear to be sequence matches in KEGG and can belong to other species.

- CTP + Glucose-1-phosphate ⇌ CDP-glucose + PPi in the cytosol. Ctp:Alpha-D-Glucose-1-Phosphate Cytidylyltransferase (EC 2.7.7.33), encoded by capn:CBG49_03880 or fll:EI427_04715.
- D-Glucoside + H2O ⇌ ROH + D-Glucose in the cytosol. D-Glucoside glucohydrolase (EC 3.2.1.21), encoded by salh:HMF8227_00894.
- CELB + H2O ⇌ 2 beta-D-Glucose in the cytosol. Cellobiose Glucohydrolase (EC 3.2.1.21), encoded by salh:HMF8227_00894.
- beta-D-Glucose 1-phosphate ⇌ beta-D-Glucose 6-phosphate in the cytosol. beta-D-Glucose 1-phosphate 1,6-phosphomutase (EC 5.4.2.6), encoded by caph:CGC49_05985 or hyh:D3Y59_03925.
- Amylose + Glucose-1-phosphate ⇌ Phosphate + Starch in the cytosol. 1,4-alpha-D-Glucan:orthophosphate alpha-D-glucosyltransferase (EC 2.4.1.1), encoded by ccm:Ccan_04060.
- UDPglucuronate ⇌ UDPgalacturonate in the cytosol. UDP glucuronic epimerase (EC 5.1.3.6), encoded by deo:CAY53_10930.
- H2O + Sucrose ⇌ FRUCTOSE + ALPHA-D-GLUCOSE in the cytosol. R06088 (EC 3.2.1.20, 3.2.1.26, 3.2.1.48), encoded by bcac:CGC64_02485.
- beta-D-Glucose 1-phosphate + ALPHA-D-GLUCOSE → Maltose + Phosphate in the cytosol. Maltose:phosphate 1-beta-D-glucosyltransferase (EC 2.4.1.8), encoded by capq:CGC52_05750.
- H2O + Maltose ⇌ 2 ALPHA-D-GLUCOSE in the cytosol. maltose glucohydrolase (EC 3.2.1.20), encoded by bcac:CGC64_02485.